AGORA2 Bifidobacterium adolescentis DSM 20087: Lysine metabolism
Organism: Bifidobacterium adolescentis DSM 20087
8 reactions and 5 genes.

- L-Aspartate 4-semialdehyde + Pyruvate → 2,3-Dihydrodipicolinate + 2 H2O + H+ in the cytosol. dihydrodipicolinate synthase (EC 4.3.3.7), no gene assigned. MetaNetX MNXR1557.
- 2,3-Dihydrodipicolinate + H+ + NADPH → NADP+ + 2,3,4,5-Tetrahydrodipicolinate in the cytosol. dihydrodipicolinate reductase (NADPH) (EC 1.3.1.26), no gene assigned. MetaNetX MNXR1556.
- H2O + Succinyl-CoA + 2,3,4,5-Tetrahydrodipicolinate → CoA + N-Succinyl-2-L-amino-6-oxoheptanedioate in the cytosol. tetrahydrodipicolinate succinylase (EC 2.3.1.117), encoded by T509_RS00940. MetaNetX MNXR5036.
- 2-Oxoglutarate + N-Succinyl-LL-2,6-diaminoheptanedioate ⇌ L-glutamate + N-Succinyl-2-L-amino-6-oxoheptanedioate in the cytosol. succinyldiaminopimelate transaminase (EC 2.6.1.17), encoded by T509_RS05005. MetaNetX MNXR32377.
- L-2-Amino-6-oxopimelate → H2O + H+ + 2,3,4,5-Tetrahydrodipicolinate in the cytosol. L-2-Amino-6-oxopimelate conversion to 2,3,4,5-Tetrahydrodipicolinate (spontaneous), no gene assigned. MetaNetX MNXR15641.
- H2O + N-Succinyl-LL-2,6-diaminoheptanedioate → LL-2,6-Diaminoheptanedioate + Succinate in the cytosol. succinyl-diaminopimelate desuccinylase (EC 3.5.1.18), encoded by T509_RS02125. MetaNetX MNXR4792.
- LL-2,6-Diaminoheptanedioate ⇌ meso-2,6-Diaminoheptanedioate in the cytosol. diaminopimelate epimerase (EC 5.1.1.7), encoded by T509_RS03545. MetaNetX MNXR1432.
- meso-2,6-Diaminoheptanedioate + H+ → CO2 + L-lysine in the cytosol. diaminopimelate decarboxylase (EC 4.1.1.20), encoded by T509_RS07055. MetaNetX MNXR1430.

Genes: T509_RS07055, T509_RS03545, T509_RS02125, T509_RS05005, T509_RS00940